A KEGG organism pathway
Organism: Thermothelomyces thermophilus (Eukaryotes > Fungi > Ascomycetes > Sordariomycetes) (part 9 of 9)
The steps and any description are KEGG's general ones. This genome's genes are matched to them by orthology.

Further reactions:
  Nicotinamide D-ribonucleotide <=> NAD+. NAD+ + H2O <=> AMP + Nicotinamide D-ribonucleotide (R00103, EC 3.6.1.22). Catalysed by NAD+ diphosphatase: MYCTH_2304947.
  Nicotinamide D-ribonucleotide <=> NAD+. ATP + Nicotinamide D-ribonucleotide <=> Diphosphate + NAD+ (R00137, EC 2.7.7.1, 2.7.7.18). Catalysed by nicotinamide mononucleotide adenylyltransferase: MYCTH_2306323; nicotinamide-nucleotide adenylyltransferase: MYCTH_2311300.
  Nicotinamide-beta-riboside <=> Nicotinamide D-ribonucleotide. ATP + Nicotinamide-beta-riboside <=> ADP + Nicotinamide D-ribonucleotide (R02324, EC 2.7.1.22). Catalysed by nicotinamide/nicotinate riboside kinase: MYCTH_2311889.
  L-Rhamnofuranose <=> L-Rhamnono-1,4-lactone. L-Rhamnofuranose + NAD+ <=> L-Rhamnono-1,4-lactone + NADH + H+ (R03942, EC 1.1.1.173). Catalysed by L-rhamnose 1-dehydrogenase: MYCTH_102290.
  L-Rhamnono-1,4-lactone <=> L-Rhamnonate. L-Rhamnono-1,4-lactone + H2O <=> L-Rhamnonate (R03772, EC 3.1.1.65). Catalysed by L-rhamnono-1,4-lactonase: MYCTH_2300308.
  L-Rhamnonate <=> 2-Dehydro-3-deoxy-L-rhamnonate. L-Rhamnonate <=> 2-Dehydro-3-deoxy-L-rhamnonate + H2O (R03774, EC 4.2.1.90). Catalysed by L-rhamnonate dehydratase: MYCTH_81869.
  2-Dehydro-3-deoxy-L-rhamnonate <=> (S)-Lactaldehyde. 2-Dehydro-3-deoxy-L-rhamnonate <=> (S)-Lactaldehyde + Pyruvate (R02261, EC 4.1.2.53). Catalysed by 2-keto-3-deoxy-L-rhamnonate aldolase: MYCTH_103080.
  Deoxycytidine <=> Deoxyuridine. Deoxycytidine + H2O <=> Deoxyuridine + Ammonia (R02485, EC 3.5.4.5). Catalysed by cytidine deaminase: MYCTH_35909.
  Deoxyuridine <=> dUMP. dUMP + H2O <=> Deoxyuridine + Orthophosphate (R02102, EC 3.1.3.89). Catalysed by 5'-deoxynucleotidase: MYCTH_2310632.
  Cinnamoyl-CoA <=> trans-Cinnamate. ATP + trans-Cinnamate + CoA <=> AMP + Diphosphate + Cinnamoyl-CoA (R02255, EC 6.2.1.12). Catalysed by 4-coumarate--CoA ligase: MYCTH_2058064.
  (R)-S-Lactoylglutathione <=> Methylglyoxal. (R)-S-Lactoylglutathione <=> Glutathione + Methylglyoxal (R02530, EC 4.4.1.5). Catalysed by lactoylglutathione lyase: MYCTH_2306994.
  Prostaglandin F2alpha <=> Prostaglandin E2. Prostaglandin F2alpha + NADP+ <=> Prostaglandin E2 + NADPH + H+ (R02581, EC 1.1.1.184, 1.1.1.189). Catalysed by carbonyl reductase 1: MYCTH_2308099.
  N-Trimethyl-2-aminoethylphosphonate <=> CMP-N-trimethyl-2-aminoethylphosphonate. CTP + N-Trimethyl-2-aminoethylphosphonate <=> Diphosphate + CMP-N-trimethyl-2-aminoethylphosphonate (R02590, EC 2.7.7.15). Catalysed by choline-phosphate cytidylyltransferase: MYCTH_111814.
  beta-D-Fructose 6-phosphate <=> alpha-D-Glucose 6-phosphate. alpha-D-Glucose 6-phosphate <=> beta-D-Fructose 6-phosphate (R02740, EC 5.3.1.9). Catalysed by glucose-6-phosphate isomerase: MYCTH_2298386.
  2-Deoxy-D-ribose 5-phosphate <=> Deoxyribose. 2-Deoxy-D-ribose 5-phosphate + ADP <=> Deoxyribose + ATP (R02750, EC 2.7.1.15). Catalysed by ribokinase: MYCTH_2299427.
  3-Oxoacyl-[acyl-carrier protein] <=> (3R)-3-Hydroxyacyl-[acyl-carrier protein]. (3R)-3-Hydroxyacyl-[acyl-carrier protein] + NADP+ <=> 3-Oxoacyl-[acyl-carrier protein] + NADPH + H+ (R02767, EC 1.1.1.100). Catalysed by 3-oxoacyl-[acyl-carrier protein] reductase: MYCTH_2299448, MYCTH_2308261.
  Pantetheine <=> Pantetheine 4'-phosphate. ATP + Pantetheine <=> ADP + Pantetheine 4'-phosphate (R02971, EC 2.7.1.33). Catalysed by type II pantothenate kinase: MYCTH_2297559.
  Leukotriene B4 <=> Leukotriene A4. Leukotriene A4 + H2O <=> Leukotriene B4 (R03057, EC 3.3.2.6). Catalysed by leukotriene-A4 hydrolase: MYCTH_2302478.
  3-Mercaptolactate <=> Mercaptopyruvate. 3-Mercaptolactate + NAD+ <=> Mercaptopyruvate + NADH + H+ (R03104, EC 1.1.1.27). Catalysed by L-lactate dehydrogenase: MYCTH_110317, MYCTH_38939.
  O-Acetyl-L-homoserine <=> L-Cystathionine. O-Acetyl-L-homoserine + L-Cysteine <=> L-Cystathionine + Acetate (R03217, EC 2.5.1.48). Catalysed by cystathionine gamma-synthase: MYCTH_2141686, MYCTH_2309110, MYCTH_95546.
  4-Trimethylammoniobutanal <=> 4-Trimethylammoniobutanoate. 4-Trimethylammoniobutanal + NAD+ + H2O <=> 4-Trimethylammoniobutanoate + NADH + H+ (R03283, EC 1.2.1.3). Catalysed by aldehyde dehydrogenase (NAD+): MYCTH_2140820, MYCTH_2299913, MYCTH_2304244.
  Pseudouridine <=> Pseudouridine 5'-phosphate. ATP + Pseudouridine <=> ADP + Pseudouridine 5'-phosphate (R03315, EC 2.7.1.83). Catalysed by pseudouridylate synthase / pseudouridine kinase: MYCTH_43573.
  2-Hydroxyglutarate <=> 2-Oxoglutarate. 2-Hydroxyglutarate + FAD <=> 2-Oxoglutarate + FADH2 (R03534, EC 1.1.99.2). Catalysed by 2-hydroxyglutarate dehydrogenase: MYCTH_2298784.
  Cyanate <=> Carbamate. Cyanate + H+ + HCO3- <=> CO2 + Carbamate (R03546, EC 4.2.1.104). Catalysed by cyanate lyase: MYCTH_2300787.
  Carbamate <=> Carbamoyl phosphate. ATP + Carbamate <=> ADP + Carbamoyl phosphate (R01395, EC 6.3.5.5). Catalysed by carbamoyl-phosphate synthase large subunit: MYCTH_2296800; carbamoyl-phosphate synthase small subunit: MYCTH_2314123; carbamoyl-phosphate synthase / aspartate carbamoyltransferase: MYCTH_2299023.
  D-Allose 6-phosphate <=> D-Allulose 6-phosphate (R09030, EC 5.3.1.6). Catalysed by ribose 5-phosphate isomerase B: MYCTH_89872.
  Linoleate <=> Phosphatidylcholine. Phosphatidylcholine + H2O <=> 1-Acyl-sn-glycero-3-phosphocholine + Linoleate (R07064, EC 3.1.1.4). Catalysed by TAG lipase / steryl ester hydrolase / phospholipase A2 / LPA acyltransferase: MYCTH_2308988; cytosolic phospholipase A2: MYCTH_2299007.
  Glutaminyl-tRNA <=> L-Glutamine. ATP + L-Glutamine + tRNA(Gln) <=> AMP + Diphosphate + Glutaminyl-tRNA (R03652, EC 6.1.1.18). Catalysed by glutaminyl-tRNA synthetase: MYCTH_2299521.
  5,6-Dihydroxyindole <=> Indole-5,6-quinone. 2 5,6-Dihydroxyindole + Oxygen <=> 2 Indole-5,6-quinone + 2 H2O (R04884, EC 1.14.18.1). Catalysed by tyrosinase: MYCTH_2029356, MYCTH_2063591, MYCTH_2066939, MYCTH_2117807, MYCTH_2297253, MYCTH_44230, MYCTH_53288, MYCTH_60685, MYCTH_71063, MYCTH_76199.
  Aminoacetone <=> Methylglyoxal. Aminoacetone + H2O + Oxygen <=> Methylglyoxal + Ammonia + Hydrogen peroxide (R02529, EC 1.4.3.21). Catalysed by primary-amine oxidase: MYCTH_2308831, MYCTH_2311035.
  Phylloquinone <=> Phylloquinol. Phylloquinone + NADH + H+ <=> Phylloquinol + NAD+ (R03816, EC 1.6.5.2). Catalysed by NAD(P)H dehydrogenase (quinone): MYCTH_2295307.
  Tryparedoxin <=> Tryparedoxin disulfide. 2'-Deoxyribonucleoside diphosphate + Tryparedoxin disulfide + H2O <=> Ribonucleoside diphosphate + Tryparedoxin (R08363, EC 1.17.4.1). Catalysed by ribonucleoside-diphosphate reductase subunit M1: MYCTH_2311451; ribonucleoside-diphosphate reductase subunit M2: MYCTH_68292.
  Protein lysine <=> Protein N6-methyl-L-lysine. Protein lysine + S-Adenosyl-L-methionine <=> Protein N6-methyl-L-lysine + S-Adenosyl-L-homocysteine (R03875, EC 2.1.1.354, 2.1.1.355, 2.1.1.359, 2.1.1.360). Catalysed by [histone H3]-lysine4 N-trimethyltransferase ASH1L: MYCTH_2298281; [histone H3]-lysine9 N-trimethyltransferase SUV39H: MYCTH_2086155; [histone H3]-lysine4 N-trimethyltransferase SETD1: MYCTH_79077; [histone H3]-lysine79 N-trimethyltransferase: MYCTH_2304605; [histone H3]-lysine36 N-trimethyltransferase: MYCTH_2304904.
  Protein N6-methyl-L-lysine <=> Protein N6,N6-dimethyl-L-lysine. S-Adenosyl-L-methionine + Protein N6-methyl-L-lysine <=> S-Adenosyl-L-homocysteine + Protein N6,N6-dimethyl-L-lysine (R04866, EC 2.1.1.354, 2.1.1.355, 2.1.1.359, 2.1.1.360, 2.1.1.362). Catalysed by [histone H3]-lysine4 N-trimethyltransferase ASH1L: MYCTH_2298281; [histone H3]-lysine9 N-trimethyltransferase SUV39H: MYCTH_2086155; [histone H3]-lysine4 N-trimethyltransferase SETD1: MYCTH_79077; [histone H3]-lysine79 N-trimethyltransferase: MYCTH_2304605; [histone H4]-N-methyl-L-lysine20 N-methyltransferase: MYCTH_73315; [histone H3]-lysine36 N-trimethyltransferase: MYCTH_2304904.
  Protein N6,N6-dimethyl-L-lysine <=> Protein N6,N6,N6-trimethyl-L-lysine. S-Adenosyl-L-methionine + Protein N6,N6-dimethyl-L-lysine <=> S-Adenosyl-L-homocysteine + Protein N6,N6,N6-trimethyl-L-lysine (R04867, EC 2.1.1.354, 2.1.1.355, 2.1.1.359, 2.1.1.360). Catalysed by [histone H3]-lysine4 N-trimethyltransferase ASH1L: MYCTH_2298281; [histone H3]-lysine9 N-trimethyltransferase SUV39H: MYCTH_2086155; [histone H3]-lysine4 N-trimethyltransferase SETD1: MYCTH_79077; [histone H3]-lysine79 N-trimethyltransferase: MYCTH_2304605; [histone H3]-lysine36 N-trimethyltransferase: MYCTH_2304904.
  Glutaminyl-tRNA <=> L-Glutamyl-tRNA(Gln). Glutaminyl-tRNA + L-Glutamate + Orthophosphate + ADP <=> L-Glutamyl-tRNA(Gln) + L-Glutamine + ATP + H2O (R03905, EC 6.3.5.7). Catalysed by aspartyl-tRNA(Asn)/glutamyl-tRNA(Gln) amidotransferase subunit A: MYCTH_2297869; aspartyl-tRNA(Asn)/glutamyl-tRNA(Gln) amidotransferase subunit B: MYCTH_2308837.
  3-Hydroxyisovaleryl-CoA <=> 3-Methylcrotonyl-CoA. 3-Hydroxyisovaleryl-CoA <=> 3-Methylcrotonyl-CoA + H2O (R04137, EC 4.2.1.17). Catalysed by enoyl-CoA hydratase: MYCTH_2303755.
  Globoside <=> alpha-D-Galactosyl-(1->4)-beta-D-galactosyl-(1->4)-beta-D-glucosyl-(1<->1)-ceramide. alpha-D-Galactosyl-(1->4)-beta-D-galactosyl-(1->4)-beta-D-glucosyl-(1<->1)-ceramide + N-Acetyl-D-galactosamine <=> Globoside + H2O (R04184, EC 3.2.1.52). Catalysed by hexosaminidase: MYCTH_2294755.
  alpha-D-Galactosyl-(1->4)-beta-D-galactosyl-(1->4)-beta-D-glucosyl-(1<->1)-ceramide <=> Lactosylceramide. alpha-D-Galactosyl-(1->4)-beta-D-galactosyl-(1->4)-beta-D-glucosyl-(1<->1)-ceramide + H2O <=> D-Galactose + Lactosylceramide (R03618, EC 3.2.1.22). Catalysed by alpha-galactosidase: MYCTH_2119446, MYCTH_2313137.
  (2S,3S)-3-Hydroxy-2-methylbutanoyl-CoA <=> 2-Methylbut-2-enoyl-CoA. (2S,3S)-3-Hydroxy-2-methylbutanoyl-CoA <=> 2-Methylbut-2-enoyl-CoA + H2O (R04204, EC 4.2.1.17). Catalysed by enoyl-CoA hydratase: MYCTH_2303755.
  2-Methylbut-2-enoyl-CoA <=> (S)-2-Methylbutanoyl-CoA. (S)-2-Methylbutanoyl-CoA + Acceptor <=> 2-Methylbut-2-enoyl-CoA + Reduced acceptor (R03172, EC 1.3.8.5, 1.3.8.7). Catalysed by acyl-CoA dehydrogenase: MYCTH_2301430; short-chain 2-methylacyl-CoA dehydrogenase: MYCTH_2310435.
  2-Aminoethylphosphonate <=> CMP-2-aminoethylphosphonate. CTP + 2-Aminoethylphosphonate <=> Diphosphate + CMP-2-aminoethylphosphonate (R04247, EC 2.7.7.14). Catalysed by ethanolamine-phosphate cytidylyltransferase: MYCTH_2302666.
  CMP-2-aminoethylphosphonate <=> Diacylglyceryl-2-aminoethylphosphonate. CMP-2-aminoethylphosphonate + 1,2-Diacyl-sn-glycerol <=> CMP + Diacylglyceryl-2-aminoethylphosphonate (R04920, EC 2.7.8.1). Catalysed by ethanolaminephosphotransferase: MYCTH_2294110, MYCTH_2298163.
  trans-3-Hydroxy-L-proline <=> 1-Pyrroline-2-carboxylate. trans-3-Hydroxy-L-proline <=> 1-Pyrroline-2-carboxylate + H2O (R04374, EC 4.2.1.77). Catalysed by trans-L-3-hydroxyproline dehydratase: MYCTH_2307630.
  O-1-Alk-1-enyl-2-acyl-sn-glycero-3-phosphoethanolamine <=> 1-Alkenyl-2-acylglycerol. O-1-Alk-1-enyl-2-acyl-sn-glycero-3-phosphoethanolamine + CMP <=> 1-Alkenyl-2-acylglycerol + CDP-ethanolamine (R07384, EC 2.7.8.1). Catalysed by ethanolaminephosphotransferase: MYCTH_2294110, MYCTH_2298163.
  O-1-Alk-1-enyl-2-acyl-sn-glycero-3-phosphoethanolamine <=> 2-Acyl-1-(1-alkenyl)-sn-glycero-3-phosphate. O-1-Alk-1-enyl-2-acyl-sn-glycero-3-phosphoethanolamine + H2O <=> 2-Acyl-1-(1-alkenyl)-sn-glycero-3-phosphate + Ethanolamine (R07385, EC 3.1.4.4). Catalysed by phospholipase D1/2: MYCTH_2096092, MYCTH_2299507, MYCTH_2307396.
  N-Acetyl-D-galactosaminyl-(N-acetylneuraminyl)-D-galactosyl-D-glucosylceramide <=> GM3. N-Acetyl-D-galactosaminyl-(N-acetylneuraminyl)-D-galactosyl-D-glucosylceramide + H2O <=> GM3 + N-Acetyl-D-galactosamine (R04586, EC 3.2.1.52). Catalysed by hexosaminidase: MYCTH_2294755.
  GM3 <=> Lactosylceramide. Lactosylceramide + N-Acetylneuraminate <=> GM3 + H2O (R03491, EC 3.2.1.18). Catalysed by sialidase-1: MYCTH_2306764.
  5-Hydroxyindoleacetaldehyde <=> 5-Hydroxyindoleacetate. 5-Hydroxyindoleacetaldehyde + NAD+ + H2O <=> 5-Hydroxyindoleacetate + H+ + NADH (R04903, EC 1.2.1.3). Catalysed by aldehyde dehydrogenase (NAD+): MYCTH_2140820, MYCTH_2299913, MYCTH_2304244.
  5-Hydroxykynurenamine <=> 5-Hydroxykynurenine. 5-Hydroxykynurenamine + CO2 <=> 5-Hydroxykynurenine (R04909, EC 4.1.1.28). Catalysed by aromatic-L-amino-acid/L-tryptophan decarboxylase: MYCTH_112996.
  Se-Methyl-L-selenocysteine <=> Methaneselenol. Se-Methyl-L-selenocysteine + H2O <=> Pyruvate + Ammonia + Methaneselenol (R09366, EC 4.4.1.1). Catalysed by cystathionine gamma-lyase: MYCTH_2296056.
  L-Selenocysteine <=> L-Selenocystathionine. O-Phosphorylhomoserine + L-Selenocysteine <=> L-Selenocystathionine + Orthophosphate (R04944, EC 2.5.1.48). Catalysed by cystathionine gamma-synthase: MYCTH_2141686, MYCTH_2309110, MYCTH_95546.
  L-Selenocystathionine <=> Selenohomocysteine. L-Selenocystathionine + H2O <=> Selenohomocysteine + Ammonia + Pyruvate (R04941, EC 4.4.1.13). Catalysed by cysteine-S-conjugate beta-lyase: MYCTH_2314136.
  Selenohomocysteine <=> L-Selenomethionine. Selenohomocysteine + 5-Methyltetrahydropteroyltri-L-glutamate <=> L-Selenomethionine + Tetrahydropteroyltri-L-glutamate (R09365, EC 2.1.1.14). Catalysed by 5-methyltetrahydropteroyltriglutamate--homocysteine methyltransferase: MYCTH_2305043.
  L-Selenomethionine <=> Methaneselenol. L-Selenomethionine + H2O <=> Methaneselenol + Ammonia + 2-Oxobutanoate (R04770, EC 4.4.1.1). Catalysed by cystathionine gamma-lyase: MYCTH_2296056.
  L-Selenomethionine <=> Selenomethionyl-tRNA(Met). ATP + L-Selenomethionine + tRNA(Met) <=> AMP + Diphosphate + Selenomethionyl-tRNA(Met) (R04773, EC 6.1.1.10). Catalysed by methionyl-tRNA synthetase: MYCTH_2302257, MYCTH_2304594.
  L-Selenocysteine <=> L-Selenocystathionine. O-Succinyl-L-homoserine + L-Selenocysteine <=> L-Selenocystathionine + Succinate (R04946, EC 2.5.1.48). Catalysed by cystathionine gamma-synthase: MYCTH_2141686, MYCTH_2309110, MYCTH_95546.
  GA2 <=> Lactosylceramide. GA2 + H2O <=> Lactosylceramide + N-Acetyl-D-galactosamine (R03492, EC 3.2.1.52). Catalysed by hexosaminidase: MYCTH_2294755.
  trans-3-Chloroacrylic acid <=> trans-3-Chloroallyl aldehyde. trans-3-Chloroallyl aldehyde + H2O <=> trans-3-Chloroacrylic acid + 2 H+ (R05237, EC 1.2.1.3). Catalysed by aldehyde dehydrogenase (NAD+): MYCTH_2140820, MYCTH_2299913, MYCTH_2304244.
  trans-3-Chloroallyl aldehyde <=> trans-3-Chloro-2-propene-1-ol. trans-3-Chloro-2-propene-1-ol + NAD+ <=> trans-3-Chloroallyl aldehyde + NADH + H+ (R05233, EC 1.1.1.1). Catalysed by S-(hydroxymethyl)glutathione dehydrogenase / alcohol dehydrogenase: MYCTH_2300520.
  cis-3-Chloroacrylic acid <=> cis-3-Chloroallyl aldehyde. cis-3-Chloroallyl aldehyde + H2O <=> cis-3-Chloroacrylic acid + 2 H+ (R05238, EC 1.2.1.3). Catalysed by aldehyde dehydrogenase (NAD+): MYCTH_2140820, MYCTH_2299913, MYCTH_2304244.
  cis-3-Chloroallyl aldehyde <=> cis-3-Chloro-2-propene-1-ol. cis-3-Chloro-2-propene-1-ol + NAD+ <=> cis-3-Chloroallyl aldehyde + NADH + H+ (R05234, EC 1.1.1.1). Catalysed by S-(hydroxymethyl)glutathione dehydrogenase / alcohol dehydrogenase: MYCTH_2300520.
  Chloroacetic acid <=> Chloroacetaldehyde. Chloroacetaldehyde + NAD+ + H2O <=> Chloroacetic acid + NADH + H+ (R05286, EC 1.2.1.3). Catalysed by aldehyde dehydrogenase (NAD+): MYCTH_2140820, MYCTH_2299913, MYCTH_2304244.
  1-Phosphatidyl-1D-myo-inositol 3,5-bisphosphate <=> 1-Phosphatidyl-1D-myo-inositol 3-phosphate. ATP + 1-Phosphatidyl-1D-myo-inositol 3-phosphate <=> ADP + 1-Phosphatidyl-1D-myo-inositol 3,5-bisphosphate (R05802, EC 2.7.1.150). Catalysed by 1-phosphatidylinositol-3-phosphate 5-kinase: MYCTH_2294543.
  L-Allothreonine <=> Glycine. L-Allothreonine <=> Glycine + Acetaldehyde (R06171, EC 4.1.2.48). Catalysed by threonine aldolase: MYCTH_2294099.
  D-Sorbitol <=> L-Sorbose. D-Sorbitol + NADP+ <=> L-Sorbose + NADPH + H+ (R07346, EC 1.1.1.289). Catalysed by sorbose reductase: MYCTH_2302150.
  1-(1-Alkenyl)-sn-glycero-3-phosphoethanolamine <=> O-1-Alk-1-enyl-2-acyl-sn-glycero-3-phosphoethanolamine. O-1-Alk-1-enyl-2-acyl-sn-glycero-3-phosphoethanolamine + H2O <=> 1-(1-Alkenyl)-sn-glycero-3-phosphoethanolamine + Carboxylate (R07379, EC 3.1.1.4). Catalysed by TAG lipase / steryl ester hydrolase / phospholipase A2 / LPA acyltransferase: MYCTH_2308988; cytosolic phospholipase A2: MYCTH_2299007.
  Phosphatidylinositol-3,4,5-trisphosphate <=> 1-Phosphatidyl-1D-myo-inositol 3,4-bisphosphate. Phosphatidylinositol-3,4,5-trisphosphate + H2O <=> 1-Phosphatidyl-1D-myo-inositol 3,4-bisphosphate + Orthophosphate (R09827, EC 3.1.3.36). Catalysed by inositol polyphosphate 5-phosphatase INPP5B/F: MYCTH_100519; synaptojanin: MYCTH_2294830.
  Linamarin <=> Acetone cyanohydrin. Linamarin + H2O <=> Acetone cyanohydrin + beta-D-Glucose (R10040, EC 3.2.1.21). Catalysed by beta-glucosidase: MYCTH_115968; beta-glucosidase: MYCTH_2059579, MYCTH_2302509, MYCTH_38200, MYCTH_58882, MYCTH_62925, MYCTH_66804, MYCTH_80304.
  L-Rhamnose <=> L-Rhamnono-1,4-lactone. L-Rhamnose + NADP+ <=> L-Rhamnono-1,4-lactone + NADPH + H+ (R10788, EC 1.1.1.377, 1.1.1.378). Catalysed by L-rhamnose 1-dehydrogenase: MYCTH_102290.
  Very-long-chain (3R)-3-hydroxyacyl-CoA <=> Very-long-chain 3-oxoacyl-CoA. Very-long-chain (3R)-3-hydroxyacyl-CoA + NADP+ <=> Very-long-chain 3-oxoacyl-CoA + NADPH + H+ (R10826, EC 1.1.1.330). Catalysed by 17beta-estradiol 17-dehydrogenase / very-long-chain 3-oxoacyl-CoA reductase: MYCTH_2310645.
  Very-long-chain (3R)-3-hydroxyacyl-CoA <=> Very-long-chain trans-2,3-dehydroacyl-CoA. Very-long-chain (3R)-3-hydroxyacyl-CoA <=> Very-long-chain trans-2,3-dehydroacyl-CoA + H2O (R10827, EC 4.2.1.134). Catalysed by very-long-chain (3R)-3-hydroxyacyl-CoA dehydratase: MYCTH_2304523.
  L-Allothreonine <=> L-2-Amino-3-oxobutanoic acid. L-Allothreonine + NADP+ <=> L-2-Amino-3-oxobutanoic acid + NADPH + H+ (R10851, EC 1.1.1.381). Catalysed by 3-hydroxy acid dehydrogenase / malonic semialdehyde reductase: MYCTH_2298745.
  1-Phosphatidyl-1D-myo-inositol 3,5-bisphosphate <=> 1-Phosphatidyl-1D-myo-inositol 5-phosphate. 1-Phosphatidyl-1D-myo-inositol 3,5-bisphosphate + H2O <=> 1-Phosphatidyl-1D-myo-inositol 5-phosphate + Orthophosphate (R10928, EC 3.1.3.95). Catalysed by myotubularin-related protein 6/7/8: MYCTH_101588.
  (S)-2-Aminobutanoate <=> 2-Oxobutanoate. (S)-2-Aminobutanoate + 2-Oxoglutarate <=> 2-Oxobutanoate + L-Glutamate (R10991, EC 2.6.1.42). Catalysed by branched-chain amino acid aminotransferase: MYCTH_2122605, MYCTH_2302660, MYCTH_2306813.
  (S)-2-Aminobutanoate <=> gamma-L-Glutamyl-L-2-aminobutyrate. ATP + L-Glutamate + (S)-2-Aminobutanoate <=> ADP + Orthophosphate + gamma-L-Glutamyl-L-2-aminobutyrate (R10993, EC 6.3.2.2). Catalysed by glutamate---cysteine ligase catalytic subunit: MYCTH_2124996; glutamate---cysteine ligase regulatory subunit: MYCTH_2300124.
  gamma-L-Glutamyl-L-2-aminobutyrate <=> Ophthalmate. ATP + gamma-L-Glutamyl-L-2-aminobutyrate + Glycine <=> ADP + Orthophosphate + Ophthalmate (R10994, EC 6.3.2.3). Catalysed by glutathione synthase: MYCTH_2304142.
  L-Rhamnose <=> L-Rhamnono-1,4-lactone. L-Rhamnose + NAD+ <=> L-Rhamnono-1,4-lactone + NADH + H+ (R10995, EC 1.1.1.378). Catalysed by L-rhamnose 1-dehydrogenase: MYCTH_102290.
  Isomaltose <=> D-Glucose. Isomaltose + H2O <=> alpha-D-Glucose + D-Glucose (R01718, EC 3.2.1.10). Catalysed by oligo-1,6-glucosidase: MYCTH_2303065, MYCTH_2303089.
  1-Phosphatidyl-1D-myo-inositol 3,5-bisphosphate <=> 1-Phosphatidyl-1D-myo-inositol 3-phosphate. 1-Phosphatidyl-1D-myo-inositol 3,5-bisphosphate + H2O <=> 1-Phosphatidyl-1D-myo-inositol 3-phosphate + Orthophosphate (R12124, EC 3.1.3.-). Catalysed by phosphatidylinositol 3,5-bisphosphate 5-phosphatase: MYCTH_2298714.
  Polyprenol <=> Dolichol. Dolichol + NADP+ <=> Polyprenol + NADPH + H+ (R12299, EC 1.3.1.94). Catalysed by 3-oxo-5-alpha-steroid 4-dehydrogenase 3 / polyprenol reductase: MYCTH_2079764.
  Dolichal <=> ditrans,polycis-Polyprenal. Dolichal + NADP+ <=> ditrans,polycis-Polyprenal + NADPH + H+ (R13444, EC 1.3.1.94). Catalysed by 3-oxo-5-alpha-steroid 4-dehydrogenase 3 / polyprenol reductase: MYCTH_2079764.
  C22972 <=> C22966 + Hexadecanoic acid. C22972 + H2O <=> C22966 + Hexadecanoic acid (R12687, EC 3.-.-.-). Catalysed by GPI inositol-deacylase: MYCTH_2298656.
  C22966 <=> C22967. C22966 + H2O <=> C22967 + Unsaturated fatty acid (R13395, EC 3.1.1.-). Catalysed by post-GPI attachment to proteins factor 3: MYCTH_2295132.
  Daidzin <=> Daidzein. Daidzin + H2O <=> Daidzein + beta-D-Glucose (R13051, EC 3.2.1.21). Catalysed by beta-glucosidase: MYCTH_2059579, MYCTH_2302509, MYCTH_38200, MYCTH_58882, MYCTH_62925, MYCTH_66804, MYCTH_80304.
  beta-D-Fructose 2,6-bisphosphate <=> D-Fructose 6-phosphate. ATP + D-Fructose 6-phosphate <=> ADP + beta-D-Fructose 2,6-bisphosphate (R13202, EC 2.7.1.105). Catalysed by 6-phosphofructo-2-kinase: MYCTH_2312639.
  Acyl-[acyl-carrier protein] + Malonyl-[acyl-carrier protein] <=> 3-Oxoacyl-[acyl-carrier protein] + CO2 + Acyl-carrier protein (R02768, EC 2.3.1.179). Catalysed by 3-oxoacyl-[acyl-carrier-protein] synthase II: MYCTH_2303929.

Other genes on the map:
  MYCTH_2316294: hypothetical protein [K00411; EC 7.1.1.8]
  MYCTH_2296450: hypothetical protein [K00413]
  MYCTH_2145409: hypothetical protein [K00415]
  MYCTH_2315552: hypothetical protein [K00416]
  MYCTH_2091473: hypothetical protein [K00417]
  MYCTH_2302797: hypothetical protein [K00418]
  MYCTH_2294215: hypothetical protein [K00419]
  MYCTH_109620: delta-9 acyl-CoA desaturase [K00507; EC 1.14.19.1]
  MYCTH_2312579: hypothetical protein [K01535; EC 7.1.2.1]
  MYCTH_2313301: hypothetical protein [K01549]
  MYCTH_2297004: hypothetical protein [K02127]
  MYCTH_112204: mitochondrial ATP synthase protein 9 [K02128]
  MYCTH_82981: hypothetical protein [K02128]
  MYCTH_2088086: hypothetical protein [K02132]
  MYCTH_2316642: hypothetical protein [K02133; EC 7.1.2.2]
  MYCTH_2079768: hypothetical protein [K02134]
  MYCTH_2294734: hypothetical protein [K02136]
  MYCTH_57224: hypothetical protein [K02137]
  MYCTH_2297526: hypothetical protein [K02138]
  MYCTH_2309800: hypothetical protein [K02139]
  MYCTH_2313342: hypothetical protein [K02140]
  MYCTH_2295174: hypothetical protein [K02141]
  MYCTH_2316407: hypothetical protein [K02142]
  MYCTH_2310521: hypothetical protein [K02143]
  MYCTH_2296723: hypothetical protein [K02144]
  MYCTH_2090577: hypothetical protein [K02145; EC 7.1.2.2]
  MYCTH_2316483: hypothetical protein [K02146]
  MYCTH_2312181: hypothetical protein [K02147]
  MYCTH_2296513: hypothetical protein [K02148]
  MYCTH_2297977: hypothetical protein [K02150]
  MYCTH_2086777: hypothetical protein [K02151]
  MYCTH_2081891: hypothetical protein [K02152]
  MYCTH_86049: hypothetical protein [K02153]
  MYCTH_2311518: hypothetical protein [K02154]
  MYCTH_2297754: hypothetical protein [K02155]
  MYCTH_2314502: hypothetical protein [K02155]
  MYCTH_87877: hypothetical protein [K02155]
  MYCTH_57338: hypothetical protein [K02258]
  MYCTH_2295729: hypothetical protein [K02260]
  MYCTH_2312390: hypothetical protein [K02263]
  MYCTH_2301316: hypothetical protein [K02264]
  MYCTH_2303180: hypothetical protein [K02265]
  MYCTH_2298230: hypothetical protein [K02266]
  MYCTH_2311966: hypothetical protein [K02267]
  MYCTH_111770: hypothetical protein [K02269]
  MYCTH_2316497: hypothetical protein [K02272]
  MYCTH_2306772: hypothetical protein [K02564; EC 3.5.99.6]
  MYCTH_2298040: hypothetical protein [K03372; EC 2.3.1.-]
  MYCTH_2298561: hypothetical protein [K03661]
  MYCTH_2304512: hypothetical protein [K03885; EC 1.6.5.9]
  MYCTH_2309784: hypothetical protein [K03885; EC 1.6.5.9]
  MYCTH_73070: hypothetical protein [K03937]
  MYCTH_2301055: hypothetical protein [K03938]
  MYCTH_2304728: hypothetical protein [K03939]
  MYCTH_2297565: hypothetical protein [K03946]
  MYCTH_2299276: hypothetical protein [K03949]
  MYCTH_2305076: hypothetical protein [K03950]
  MYCTH_2311092: hypothetical protein [K03952]
  MYCTH_2309275: hypothetical protein [K03953]
  MYCTH_2316112: hypothetical protein [K03955]
  MYCTH_2304886: hypothetical protein [K03959]
  MYCTH_2302986: hypothetical protein [K03963]
  MYCTH_2316017: hypothetical protein [K03965]
  MYCTH_2309271: hypothetical protein [K05289]
  MYCTH_2298342: hypothetical protein [K05290]
  MYCTH_2309006: hypothetical protein [K05291]
  MYCTH_2299742: hypothetical protein [K05292]
  MYCTH_2293970: hypothetical protein [K05293]
  MYCTH_2106248: glycosyltransferase family 62 protein [K05529; EC 2.4.1.232]
  MYCTH_2296368: glycosyltransferase family 34 protein [K05531; EC 2.4.1.-]
  MYCTH_2312753: glycosyltransferase family 34 protein [K05532; EC 2.4.1.-]
  MYCTH_2298723: glycosyltransferase family 62 protein [K05533; EC 2.4.1.-]
  MYCTH_97899: glycosyltransferase family 32 protein [K05534; EC 2.4.1.-]
  MYCTH_2308692: glycosyltransferase family 71 protein [K05535; EC 2.4.1.-]
  MYCTH_2316564: hypothetical protein [K08738]
  MYCTH_88639: delta-12 acyl-CoA desaturase [K10256; EC 1.14.19.6, 1.14.19.22]
  MYCTH_2095744: hypothetical protein [K11353]
  MYCTH_71484: hypothetical protein [K19029; EC 2.7.1.105, 3.1.3.46]
  MYCTH_2301421: hypothetical protein [K19030; EC 2.7.1.105, 3.1.3.46]
  MYCTH_2302672: hypothetical protein [K19200]
  MYCTH_2295490: glycosyltransferase family 20 protein [K22337]
  MYCTH_50837: bifunctional D12/D15 fatty acid desaturase [K22993; EC 1.14.19.6, 1.14.19.-]
  MYCTH_2296135: hypothetical protein [K25162]

Name of this pathway: Metabolic pathways - Thermothelomyces thermophilus
KEGG pathway mtm01100

Modules complete in this genome:
  Valine/isoleucine biosynthesis, pyruvate => valine / 2-oxobutanoate => isoleucine (M00019)
  Serine biosynthesis, glycerate-3P => serine (M00020)
  Shikimate pathway, phosphoenolpyruvate + erythrose-4P => chorismate (M00022)
  Tryptophan biosynthesis, chorismate => tryptophan (M00023)
  GABA (gamma-Aminobutyrate) shunt (M00027)
  C10-C20 isoprenoid biosynthesis, non-plant eukaryotes (M00367)
  Histidine biosynthesis, PRPP => histidine (M00026)
  Ornithine biosynthesis, glutamate => ornithine (M00028)
  Lysine biosynthesis, AAA pathway, 2-oxoglutarate => 2-aminoadipate => lysine (M00030)
  Methionine degradation (M00035)
  Ubiquinone biosynthesis, eukaryotes, 4-hydroxybenzoate + polyprenyl-PP => ubiquinone (M00128)
  De novo purine biosynthesis, PRPP + glutamine => IMP (M00048)
  Adenine ribonucleotide biosynthesis, IMP => ADP,ATP (M00049)
  Guanine ribonucleotide biosynthesis, IMP => GDP,GTP (M00050)
  Pyrimidine ribonucleotide biosynthesis, UMP => UDP/UTP,CDP/CTP (M00052)
  Polyamine biosynthesis, arginine => ornithine => putrescine (M00134)
  Deoxyribonucleotide biosynthesis, ADP/GDP/CDP/UDP => dATP/dGTP/dCTP/dUTP (M00053)
  Methionine salvage pathway (M00034)
  Leucine degradation, leucine => acetoacetate + acetyl-CoA (M00036)
  beta-Oxidation, acyl-CoA synthesis (M00086)
  C1-unit interconversion, eukaryotes (M00141)
  N-glycan precursor biosynthesis (M00055)
  Cysteine biosynthesis, homocysteine + serine => cysteine (M00338)
  NADH dehydrogenase (ubiquinone) Fe-S protein/flavoprotein complex, mitochondria (M00143)
  Succinate dehydrogenase (ubiquinone) (M00148)
  Citrate cycle, first carbon oxidation, oxaloacetate => 2-oxoglutarate (M00010)
  Citrate cycle, second carbon oxidation, 2-oxoglutarate => oxaloacetate (M00011)
  Glyoxylate cycle (M00012)
  Glycolysis, core module involving three-carbon compounds (M00002)
  Gluconeogenesis, oxaloacetate => fructose-6P (M00003)
  Pentose phosphate pathway (Pentose phosphate cycle) (M00004)
  PRPP biosynthesis, ribose-5P => PRPP (M00005)
  Lysine biosynthesis, 2-oxoglutarate => 2-oxoadipate (M00433)
  Pentose phosphate pathway, oxidative phase, glucose-6P => ribulose-5P (M00006)
  Glycolysis (Embden-Meyerhof pathway), glucose => pyruvate (M00001)
  Glutathione biosynthesis, glutamate => glutathione (M00118)
  Fatty acid elongation in endoplasmic reticulum (M00415)
  Pentose phosphate pathway, non-oxidative phase, fructose-6P => ribose-5P (M00007)
  Citrate cycle (TCA cycle, Krebs cycle) (M00009)
  Ergocalciferol biosynthesis, FPP => ergosterol/ergocalciferol (M00102)
  Proline biosynthesis, glutamate => proline (M00015)
  Methionine biosynthesis, aspartate => homoserine => methionine (M00017)
  Threonine biosynthesis, aspartate => homoserine => threonine (M00018)
  Biotin biosynthesis, pimeloyl-ACP/CoA => biotin (M00123)
  C5 isoprenoid biosynthesis, mevalonate pathway (M00095)
  Acylglycerol degradation (M00098)
  Sphingosine biosynthesis (M00099)
  Sphingosine degradation (M00100)
  UDP-Glc biosynthesis, Glc => UDP-Glc (M00549)
  Glycine cleavage system (M00621)
  Galactose degradation, Leloir pathway, galactose => alpha-D-glucose-1P (M00632)
  Assimilatory nitrate reduction, nitrate => ammonia (M00531)
  UDP-Gal biosynthesis, Gal => UDP-Gal (M00554)
  N-glycan precursor trimming (M00073)
  Isoleucine biosynthesis, threonine => 2-oxobutanoate => isoleucine (M00570)
  Leucine biosynthesis, 2-oxoisovalerate => 2-oxoisocaproate (M00432)
  Fatty acid biosynthesis, initiation (M00082)
  Fatty acid biosynthesis, elongation (M00083)
  Pyruvate oxidation, pyruvate => acetyl-CoA (M00307)
  Triacylglycerol biosynthesis (M00089)
  Phosphatidylcholine (PC) biosynthesis, PE => PC (M00091)
  Phosphatidylethanolamine (PE) biosynthesis, ethanolamine => PE (M00092)
  Phosphatidylethanolamine (PE) biosynthesis, PA => PS => PE (M00093)
  Ceramide biosynthesis (M00094)
  Heme biosynthesis, animals and fungi, glycine => heme (M00868)
  Arginine biosynthesis, ornithine => arginine (M00844)
  Glycogen degradation, glycogen => glucose-6P (M00855)
  Glycogen biosynthesis, glucose-1P => glycogen/starch (M00854)
  Lipoic acid biosynthesis, eukaryotes, octanoyl-ACP => dihydrolipoyl-H (M00882)
  UDP-GlcNAc biosynthesis, eukaryotes, Fru-6P => UDP-GlcNAc (M00892)
  Proline degradation, proline => glutamate (M00970)
  Proline metabolism (M00972)
  Pyridoxal phosphate biosynthesis, R5P + glyceraldehyde-3P + glutamine => pyridoxal-P (M00916)
  Thiamine biosynthesis, pyridoxal-5P => TMP/thiamine/TPP (M00898)
  Ergothioneine biosynthesis, fungi, histidine => ergothioneine (M01061)
  Ferricrocin biosynthesis, ornithine => ferricrocin (M01070)
  Fusarinine C biosynthesis, ornithine => fusarinine C (M01071)
  UDP-Galf biosynthesis, UDP-Glc => UDP-Galf (M01004)
  GDP-Man biosynthesis, Man => GDP-Man (M01015)
  GDP-Man biosynthesis, Fru-6P => GDP-Man (M01000)

Related pathways:
  Glycolysis / Gluconeogenesis; Citrate cycle (TCA cycle); Pentose phosphate pathway; Pentose and glucuronate interconversions; Fructose and mannose metabolism; Galactose metabolism; Ascorbate and aldarate metabolism; Fatty acid biosynthesis; Fatty acid elongation; Fatty acid degradation; Cutin, suberine and wax biosynthesis; Steroid biosynthesis; Ubiquinone and other terpenoid-quinone biosynthesis; Oxidative phosphorylation; Arginine biosynthesis; Purine metabolism; Caffeine metabolism; Pyrimidine metabolism; Alanine, aspartate and glutamate metabolism; Aflatoxin biosynthesis; Glycine, serine and threonine metabolism; Monobactam biosynthesis; Cysteine and methionine metabolism; Valine, leucine and isoleucine degradation; Valine, leucine and isoleucine biosynthesis; Lysine biosynthesis; Lysine degradation; Penicillin and cephalosporin biosynthesis; Arginine and proline metabolism; Carbapenem biosynthesis; Histidine metabolism; Tyrosine metabolism; Phenylalanine metabolism; Tryptophan metabolism; Phenylalanine, tyrosine and tryptophan biosynthesis; beta-Alanine metabolism; Taurine and hypotaurine metabolism; Phosphonate and phosphinate metabolism; Selenocompound metabolism; Cyanoamino acid metabolism; D-Amino acid metabolism; Glutathione metabolism; Starch and sucrose metabolism; N-Glycan biosynthesis; Other glycan degradation; Various types of N-glycan biosynthesis; Other types of O-glycan biosynthesis; Mannose type O-glycan biosynthesis; Amino sugar and nucleotide sugar metabolism; Glycosaminoglycan degradation; Glycerolipid metabolism; Inositol phosphate metabolism; Glycosylphosphatidylinositol (GPI)-anchor biosynthesis; Glycerophospholipid metabolism; Ether lipid metabolism; Arachidonic acid metabolism; Linoleic acid metabolism; alpha-Linolenic acid metabolism; Sphingolipid metabolism; Glycosphingolipid biosynthesis - globo and isoglobo series; Glycosphingolipid biosynthesis - ganglio series; Pyruvate metabolism; Glyoxylate and dicarboxylate metabolism; Propanoate metabolism; Butanoate metabolism; C5-Branched dibasic acid metabolism; One carbon pool by folate; Methane metabolism; Carbon fixation by Calvin cycle; Thiamine metabolism; Riboflavin metabolism; Vitamin B6 metabolism; Nicotinate and nicotinamide metabolism; Pantothenate and CoA biosynthesis; Biotin metabolism; Lipoic acid metabolism; Folate biosynthesis; Atrazine degradation; Porphyrin metabolism; Terpenoid backbone biosynthesis; Sesquiterpenoid and triterpenoid biosynthesis; Nitrogen metabolism; Sulfur metabolism; Biosynthesis of various plant secondary metabolites; Biosynthesis of unsaturated fatty acids
